AGORA2 Enterococcus faecium U0317: Pyrimidine synthesis
Organism: Enterococcus faecium U0317
22 reactions and 17 genes.

1. Carbamoyl-Phosphate Synthase (Glutamine-Hydrolysing) (CBPS), EC 6.3.5.5
   2 ATP + L-glutamine + H2O + Bicarbonate -> 2 ADP + Carbamoyl phosphate + L-glutamate + 2 H+ + phosphate  (cytosol)
   Genes: 547468.4.1045_1.peg or 547468.4.1046_4.peg

2. aspartate carbamoyltransferase (ASPCT), EC 2.1.3.2
   L-aspartate + Carbamoyl phosphate -> N-Carbamoyl-L-aspartate + H+ + phosphate  (cytosol)
   Genes: 547468.4.1048_5.peg

3. Dihydroorotase (DHORTS), EC 3.5.2.3
   (S)-dihydroorotate + H2O <-> N-Carbamoyl-L-aspartate + H+  (cytosol)
   Genes: 547468.4.1047_6.peg

4. CTP Synthase (Glutamine) (CTPS2), EC 6.3.4.2
   ATP + L-glutamine + H2O + UTP -> ADP + CTP + L-glutamate + 2 H+ + phosphate  (cytosol)
   Genes: 547468.4.1238_19.peg

5. Fumarate dependent DHORD (DHORDfum), EC 1.3.98.1
   (S)-dihydroorotate + Fumarate -> Orotate + Succinate  (cytosol)
   Genes: 547468.4.175_9.peg

6. Orotidine-5-phosphate pyrophosphate phosphoribosyltransferase (OROTPT), EC 2.4.2.10
   Orotate + 5-Phospho-alpha-D-ribose 1-diphosphate -> Orotidine 5-phosphate + Diphosphate  (cytosol)
   Genes: 547468.4.1041_13.peg

7. Orotidine-5-Phosphate Decarboxylase (OMPDC), EC 4.1.1.23
   H+ + Orotidine 5-phosphate -> CO2 + UMP  (cytosol)
   Genes: 547468.4.1042_14.peg

8. Uridine Kinase (ATP:Uridine) (URIK1), EC 2.7.1.213, 2.7.1.48
   ATP + Uridine -> ADP + H+ + UMP  (cytosol)
   Genes: EFMU0317_RS06965 or udk [WP_002289751.1]

9. cytidine kinase (dCTP:Cytidine) (URIK10), EC 2.7.1.48
   Cytidine + dCTP -> CMP + dCDP + H+  (cytosol)
   Genes: EFMU0317_RS06965

10. cytidine kinase (dUTP:Cytidine) (URIK11), EC 2.7.1.48
   Cytidine + dUTP -> CMP + dUDP + H+  (cytosol)
   Genes: EFMU0317_RS06965

11. cytidine kinase (dATP:Cytidine) (URIK12), EC 2.7.1.48
   Cytidine + dATP -> CMP + dADP + H+  (cytosol)
   Genes: EFMU0317_RS06965

12. cytidine kinase (dGTP:Cytidine) (URIK13), EC 2.7.1.48
   Cytidine + dGTP -> CMP + dGDP + H+  (cytosol)
   Genes: EFMU0317_RS06965

13. cytidine kinase (dTTP:Cytidine) (URIK14), EC 2.7.1.48
   Cytidine + dTTP -> CMP + dTDP + H+  (cytosol)
   Genes: EFMU0317_RS06965

14. uridine kinase (GTP:Uridine) (URIK2), EC 2.7.1.48
   GTP + Uridine -> GDP + H+ + UMP  (cytosol)
   Genes: EFMU0317_RS06965 or udk [WP_002289751.1]

15. uridine kinase (ITP:Uridine) (URIK3), EC 2.7.1.48
   ITP(3-) + Uridine -> H+ + IDP(3-) + UMP  (cytosol)
   Genes: EFMU0317_RS06965 or udk [WP_002289751.1]

16. uridine kinase (UTP:Uridine) (URIK4), EC 2.7.1.48
   Uridine + UTP -> H+ + UDP + UMP  (cytosol)
   Genes: EFMU0317_RS06965

17. uridine kinase (dCTP:Uridine) (URIK5), EC 2.7.1.48
   dCTP + Uridine -> dCDP + H+ + UMP  (cytosol)
   Genes: EFMU0317_RS06965

18. uridine kinase (dUTP:Uridine) (URIK6), EC 2.7.1.48
   dUTP + Uridine -> dUDP + H+ + UMP  (cytosol)
   Genes: EFMU0317_RS06965

19. uridine kinase (dATP:Uridine) (URIK7), EC 2.7.1.48
   dATP + Uridine -> dADP + H+ + UMP  (cytosol)
   Genes: EFMU0317_RS06965

20. uridine kinase (dGTP:Uridine) (URIK8), EC 2.7.1.48
   dGTP + Uridine -> dGDP + H+ + UMP  (cytosol)
   Genes: EFMU0317_RS06965

21. uridine kinase (dTTP:Uridine) (URIK9), EC 2.7.1.48
   dTTP + Uridine -> dTDP + H+ + UMP  (cytosol)
   Genes: EFMU0317_RS06965

22. yUMP synthetase (YUMPS), EC 4.2.1.70
   alpha-D-Ribose 5-phosphate + uracil <-> H2O + Pseudouridine 5-phosphate  (cytosol)
   Genes: (EFMU0317_RS08345 and EFMU0317_RS05370) or ((E6A31_RS05080 [WP_002294391.1] or EFMU0317_RS13825) and unknown gene and (EFMU0317_RS10895 or EFMU0317_RS06955) and unknown gene and EFMU0317_RS09190 and unknown gene)

Genes: 547468.4.1048_5.peg, 547468.4.1045_1.peg, 547468.4.1046_4.peg, 547468.4.1238_19.peg, 547468.4.175_9.peg, 547468.4.1047_6.peg, 547468.4.1042_14.peg, 547468.4.1041_13.peg, EFMU0317_RS06965, udk, EFMU0317_RS08345, EFMU0317_RS05370, E6A31_RS05080, EFMU0317_RS13825, EFMU0317_RS10895, EFMU0317_RS06955, EFMU0317_RS09190